Fructose and mannose metabolism in an organism or community that the file does not name
Subsystem of SRR9220139.asm1 (Gibbons-Lab/2021_microbiome_course_data), a genome-scale metabolic model of an organism or community that the file does not name. It holds 8 reactions and 15 genes.
The model file names no subsystems; reactions are grouped by the subsystem or pathway that their identifiers have in BiGG, VMH, KEGG or MetaCyc, so a group may be only a fragment of its pathway.

1. A6PAG
   ATP + D-Galactose => ADP + D-Galactose 6-phosphate + H+  (cytosol)
   Genes: k141_226_26

2. CD6P
   CTP + D-Fructose 6-phosphate => CDP + D-Fructose 1,6-bisphosphate + H+  (cytosol)
   Genes: k141_76_18

3. D Fructose 1 phosphate D glyceraldehyde 3 phosphate lyase (FBA2), EC 4.1.2.13
   D-Fructose 1-phosphate <=> Dihydroxyacetone phosphate + D-Glyceraldehyde  (cytosol)
   Genes: k141_126_13 or k141_164_3 or k141_185_3 or k141_80_41 or k141_95_55
   Rhea 30851, 30852; KEGG R02568; MetaNetX MNXR99460

4. ID6P
   D-Fructose 6-phosphate + ITP => D-Fructose 1,6-bisphosphate + H+ + IDP  (cytosol)
   Genes: k141_76_18

5. Mannose 1 phosphate guanylyltransferase (MAN1PT), EC 2.7.7.13
   GTP + H+ + D-Mannose 1-phosphate => GDP-D-mannose + Diphosphate  (cytosol)
   Genes: k141_198_43 or k141_198_53 or k141_218_89
   Rhea 15229, 15230; KEGG R00885; MetaNetX MNXR101375

6. L-rhamnose transport via proton symport (RMNt)
   H+ [extracellular space] + L-Rhamnose [extracellular space] => H+ [cytosol] + L-Rhamnose [cytosol]
   Genes: k141_118_83
   Rhea 29947, 29948; MetaNetX MNXR104041

7. D sorbitol dehydrogenase  D fructose producing (SBTD_D2), EC 1.1.1.14, 1.1.1.15
   NAD+ + D-Sorbitol => D-Fructose + H+ + NADH  (cytosol)
   Genes: k141_118_82 or k141_118_84 or k141_87_13 or k141_95_15
   Rhea 33031, 33032; KEGG R00875; MetaNetX MNXR104283

8. UTP:D-fructose-6-phosphate 1-phosphotransferase EC:2.7.1.11 (r0191)
   D-Fructose 6-phosphate + UTP => D-Fructose 1,6-bisphosphate + H+ + UDP  (cytosol)
   Genes: k141_76_18
   MetaNetX MNXR105312